Thiamine metabolism in Ralstonia pickettii OR214
Subsystem of AGORA2 Ralstonia pickettii OR214, a genome-scale metabolic model of Ralstonia pickettii OR214, version 2.01. It holds 10 reactions and 10 genes.

1. 4-amino-5-hydroxymethyl-2-methylpyrimidine synthetase
   5-amino-1-(5-phospho-D-ribosyl)imidazole + H2O -> 4-Amino-5-hydroxymethyl-2-methylpyrimidine + glycolaldehyde + 0.5 O2 + phosphate  (cytosol)
   Genes: OR214_RS06080

2. hydroxymethylpyrimidine kinase (ATP), EC 2.7.1.49
   4-Amino-5-hydroxymethyl-2-methylpyrimidine + ATP -> 4-Amino-2-methyl-5-phosphomethylpyrimidine + ADP + H+  (cytosol)
   Genes: OR214_RS06035

3. phosphomethylpyrimidine kinase, EC 2.7.4.7
   4-Amino-2-methyl-5-phosphomethylpyrimidine + ATP -> 2-Methyl-4-amino-5-hydroxymethylpyrimidine diphosphate + ADP  (cytosol)
   Genes: OR214_RS06035

4. thiamine-phosphate diphosphorylase, EC 2.5.1.3
   2-Methyl-4-amino-5-hydroxymethylpyrimidine diphosphate + 4-Methyl-5-(2-phosphoethyl)-thiazole + H+ -> Diphosphate + Thiamin monophosphate  (cytosol)
   Genes: OR214_RS06060

5. thiamine-phosphate kinase, EC 2.7.4.16
   ATP + Thiamin monophosphate -> ADP + Thiamine diphosphate  (cytosol)
   Genes: OR214_RS17595

6. 4-amino-2-methyl-5-phosphomethylpyrimidine synthetase
   5-amino-1-(5-phospho-D-ribosyl)imidazole + H2O + NAD+ -> 4-Amino-2-methyl-5-phosphomethylpyrimidine + 2 Formate + 3 H+ + NADH  (cytosol)

7. Glycine oxidase, EC 1.4.3.19
   Glycine + O2 -> Hydrogen peroxide + Iminoglycine  (cytosol)
   Genes: OR214_RS06075

8. Glycine oxidase, EC 1.4.3.19, 1.4.3.3
   Glycine + H2O + O2 -> glyoxylate + Hydrogen peroxide + Ammonium  (cytosol)
   Genes: OR214_RS06075

9. sarcosine:oxygen oxidoreductase (deaminating)
   H2O + O2 + Sarcosine -> glyoxylate + Hydrogen peroxide + methylammonium  (cytosol)

10. thiazole phosphate synthesis
   ATP + L-cysteine + 1-deoxy-D-xylulose 5-phosphate + L-tyrosine -> 4-Hydroxy-benzyl alcohol + 4-Methyl-5-(2-phosphoethyl)-thiazole + L-alanine + AMP + CO2 + H2O + H+ + Diphosphate  (cytosol)
   Genes: (OR214_RS14165 or OR214_RS20390) and unknown genes and OR214_RS06070 and OR214_RS06065 and OR214_RS18910

Genes: OR214_RS06080, OR214_RS06075, OR214_RS06035, OR214_RS14165, OR214_RS20390, OR214_RS06070, OR214_RS06065, OR214_RS18910, OR214_RS17595, OR214_RS06060